One subsystem of NT5038 (franciscozorrilla/melanie_screen_GEMs), a genome-scale metabolic model of an organism or community that the file does not name: 4 reactions and 4 genes.
The model file names no subsystems; reactions are grouped by the subsystem or pathway that their identifiers have in BiGG, VMH, KEGG or MetaCyc, so a group may be only a fragment of its pathway.

1. Adenylate kinase (Inorganic triphosphate), EC 2.7.4.3
   AMP + Inorganic triphosphate <=> ADP + Diphosphate  (cytosol)
   Genes: NZ_LR793266_1_1825

2. CMP deaminase, EC 3.5.4.12
   CMP + H+ + H2O => Ammonium + UMP  (cytosol)
   Genes: NZ_LR793266_1_1641

3. CTP synthase  NH3, EC 6.3.4.2
   ATP + Ammonium + UTP => ADP + CTP + 2 H+ + Phosphate  (cytosol)
   Genes: NZ_LR793266_1_102

4. 5-Methylcytosine aminohydrolase, EC 3.5.4.1
   H+ + H2O + 5-Methylcytosine <=> Ammonium + Thymine  (cytosol)
   Genes: NZ_LR793266_1_1736

Subsystem: Nucleotide Metabolism